Pathway: C5-Branched dibasic acid metabolism - Sphingomonas sp. LK11
KEGG pathway splk00660
Organism: Sphingomonas sp. LK11 (Prokaryotes > Bacteria > Alphaproteobacteria > Sphingomonas)
Derived from the reference map by orthology, which does not show that the pathway is active here.
Class: Metabolism > Carbohydrate metabolism

Isoleucine biosynthesis, pyruvate => 2-oxobutanoate (module M00535, partly present)
1) Pyruvate => (R)-2-Methylmalate. Reaction R07399. No gene is listed for this step.
2) (R)-2-Methylmalate <=> 2-Methylmaleate. (R)-2-Methylmalate <=> 2-Methylmaleate + H2O (R03896, EC 4.2.1.35). Catalysed by 3-isopropylmalate/(R)-2-methylmalate dehydratase large subunit: AV944_07515; 3-isopropylmalate/(R)-2-methylmalate dehydratase small subunit: AV944_07520.
3) 2-Methylmaleate <=> D-erythro-3-Methylmalate. 2-Methylmaleate + H2O <=> D-erythro-3-Methylmalate (R03898, EC 4.2.1.35). Catalysed by 3-isopropylmalate/(R)-2-methylmalate dehydratase large subunit: AV944_07515; 3-isopropylmalate/(R)-2-methylmalate dehydratase small subunit: AV944_07520.
4) D-erythro-3-Methylmalate <=> 2-Oxobutanoate. 2-Oxobutanoate + CO2 + NADH + H+ <=> D-erythro-3-Methylmalate + NAD+ (R00994, EC 1.1.1.85). Catalysed by 3-isopropylmalate dehydrogenase: AV944_15690.

Further reactions
  Pyruvate => (S)-2-Acetolactate. (S)-2-Acetolactate + CO2 <=> 2 Pyruvate (R00226, EC 2.2.1.6). Catalysed by acetolactate synthase I/II/III large subunit: AV944_14185, AV944_07490; acetolactate synthase I/III small subunit: AV944_14190.
  Itaconate <=> Itaconyl-CoA. ATP + Itaconate + CoA <=> ADP + Orthophosphate + Itaconyl-CoA (R02404, EC 6.2.1.5). Catalysed by succinyl-CoA synthetase alpha subunit: AV944_16210; succinyl-CoA synthetase beta subunit: sucC (AV944_02075).
